Glycerophospholipid metabolism in Staphylococcus intermedius
Subsystem of Staphylococcus_intermedius_ATCC_27335 (opencobra/cobratoolbox), a genome-scale metabolic model of Staphylococcus intermedius. It holds 129 reactions and 16 genes.

- Coenzyme A + 14-methyl-hexa-decanoyl-ACP ⇌ acyl carrier protein + fa12coa,Anteiso-C17:0 CoA Anteisoheptadecanoyl-CoA in the cytosol. 14-methyl-hexa-decanoyl-ACP[acyl-carrier-protein] transferase, encoded by g.31991.CDS.292.
- 2-methylbutanoyl-CoA(4-) + acyl carrier protein ⇌ Coenzyme A + 2-methylbutanoyl-ACP,2-methylbutyryl-ACP in the cytosol. 2-methylbutanoyl-CoA[acyl-carrier-protein] transferase, encoded by g.31991.CDS.292.
- Coenzyme A + 12-methyl-tetra-decanoyl-ACP ⇌ acyl carrier protein + fa4coa,Anteiso-C15:0 CoA Anteisopentadecanoyl-CoA in the cytosol. 12-methyl-tetra-decanoyl-ACP[acyl-carrier-protein] transferase, encoded by g.31991.CDS.292.
- acyl carrier protein + isobutyryl-CoA(4-) ⇌ Coenzyme A + 2-methylpropionyl-ACP,isobutyryl-ACP in the cytosol. 2-methylpropionyl-CoA[acyl-carrier-protein] transferase, encoded by g.31991.CDS.292.
- Coenzyme A + 14-methyl-pentadecanoyl-ACP ⇌ acyl carrier protein + fa6coa,Iso-C16:0 CoA Isohexadecanoyl-CoA in the cytosol. 14-methyl-pentadecanoyl-ACP[acyl-carrier-protein] transferase, encoded by g.31991.CDS.292.
- Coenzyme A + 15-methyl-hexa-decanoyl-ACP ⇌ acyl carrier protein + fa11coa, Iso-C17:0 CoA Isoheptadecanoyl-CoA in the cytosol. 15-methyl-hexa-decanoyl-ACP[acyl-carrier-protein] transferase, encoded by g.31991.CDS.292.
- Coenzyme A + 13-methyl-tetra-decanoyl-ACP ⇌ acyl carrier protein + fa3coa,Iso-C15:0 CoA Isopentadecanoyl-CoA in the cytosol. 13-methyl-tetra-decanoyl-ACP[acyl-carrier-protein] transferase, encoded by g.31991.CDS.292.
- Coenzyme A + 12-methyl-tridecanoyl-ACP ⇌ acyl carrier protein + fa1coa,Iso-C14:0 CoA Isotetradecanoyl-CoA in the cytosol. 12-methyl-tridecanoyl-ACP[acyl-carrier-protein] transferase, encoded by g.31991.CDS.292.
- acyl carrier protein + Isovaleryl-CoA ⇌ Coenzyme A + 3-methylbutanoyl-ACP,isovaleryl-ACP in the cytosol. 3-methylbutanoyl-CoA[acyl-carrier-protein] transferase, encoded by g.31991.CDS.292.
- Coenzyme A + Palmitoyl-ACP (n-C16:0ACP) ⇌ acyl carrier protein + Palmitoyl-CoA (n-C16:0CoA) in the cytosol. hexadecanoyl-ACP[acyl-carrier-protein] transferase, encoded by g.31991.CDS.292.
- Coenzyme A + Octadecanoyl-ACP (n-C18:0ACP) ⇌ acyl carrier protein + Stearoyl-CoA (n-C18:0CoA) in the cytosol. stearyl-ACP[acyl-carrier-protein] transferase, encoded by g.31991.CDS.292.
- Coenzyme A + Myristoyl-ACP (n-C14:0ACP) ⇌ acyl carrier protein + Tetradecanoyl-CoA (n-C14:0CoA) in the cytosol. tetradecanoyl-ACP[acyl-carrier-protein] transferase, encoded by g.31991.CDS.292.
- 1-tetradecanoyl-sn-glycerol 3-phosphate + Tetradecanoyl-CoA (n-C14:0CoA) → Coenzyme A + 1,2-ditetradecanoyl-sn-glycerol 3-phosphate in the cytosol. myristoyl-1-acylglycerol-3-phosphate O-acyltransferase, encoded by g.31991.CDS.175.
- proton + 1,2-ditetradecanoyl-sn-glycerol 3-phosphate + CTP → Diphosphate + CDP-1,2-ditetradecanoylglycerol in the cytosol. CDP-diacylglycerol synthetase (n-C14:0) (EC 2.7.7.41), encoded by g.31991.CDS.1221.
- Water + CDP-1,2-ditetradecanoylglycerol → 2 proton + 1,2-ditetradecanoyl-sn-glycerol 3-phosphate + CMP in the cytosol. CDP-Diacylglycerol pyrophostatase (n-C14:0) (EC 3.6.1.26), encoded by g.31991.CDS.73.
- CDP-1,2-ditetradecanoylglycerol + Glycerol 3-phosphate → proton + CMP + Phosphatidylglycerophosphate (ditetradecanoyl, n-C14:0) in the cytosol. Phosphatidylglycerol synthase (n-C14:0), encoded by g.31991.CDS.1485.
- CDP-1,2-ditetradecanoylglycerol + L-serine → proton + CMP + phosphatidylserine (ditetradecanoyl, n-C14:0) in the cytosol. Phosphatidylserine syntase (n-C14:0), no gene assigned.
- proton + phosphatidylserine (ditetradecanoyl, n-C14:0) → carbon dioxide + phosphatidylethanolamine (ditetradecanoyl, n-C14:0) in the cytosol. Phosphatidylserine decarboxylase (n-C14:0), no gene assigned.
- Stearoyl-CoA (n-C18:0CoA) + 1-octadecanoyl-sn-glycerol 3-phosphate → Coenzyme A + 1,2-dioctadecanoyl-sn-glycerol 3-phosphate in the cytosol. stearoyl-1-acylglycerol-3-phosphate O-acyltransferase, encoded by g.31991.CDS.175.
- proton + 1,2-dioctadecanoyl-sn-glycerol 3-phosphate + CTP → Diphosphate + CDP-1,2-dioctadecanoylglycerol in the cytosol. CDP-diacylglycerol synthetase (n-C18:0) (EC 2.7.7.41), encoded by g.31991.CDS.1221.
- Water + CDP-1,2-dioctadecanoylglycerol → 2 proton + 1,2-dioctadecanoyl-sn-glycerol 3-phosphate + CMP in the cytosol. CDP-Diacylglycerol pyrophostatase (n-C18:0) (EC 3.6.1.26), encoded by g.31991.CDS.73.
- Water + 1,2-dioctadecanoyl-sn-glycerol 3-phosphate → hydrogenphosphate + 1,2-Diacyl-sn-glycerol (dioctadecanoyl, n-C18:0) in the cytosol. Phosphatidate phosphatase (n-C18:0), no gene assigned.
- ATP + 1,2-Diacyl-sn-glycerol (dioctadecanoyl, n-C18:0) → proton + ADP + 1,2-dioctadecanoyl-sn-glycerol 3-phosphate in the cytosol. diacylglycerol kinase (n-C18:0), encoded by g.31991.CDS.1519.
- CDP-1,2-dioctadecanoylglycerol + Glycerol 3-phosphate → proton + CMP + Phosphatidylglycerophosphate (dioctadecanoyl, n-C18:0) in the cytosol. Phosphatidylglycerol synthase (n-C18:0) (EC 2.7.8.5), encoded by g.31991.CDS.1485.
- Water + Phosphatidylglycerophosphate (dioctadecanoyl, n-C18:0) → hydrogenphosphate + Phosphatidylglycerol (dioctadecanoyl, n-C18:0) in the cytosol. phosphatidylglycerol phosphate phosphatase (n-C18:0) (EC 3.1.3.27), encoded by unknown gene.
- 2 Phosphatidylglycerol (dioctadecanoyl, n-C18:0) ⇌ Glycerol + cardiolipin (tetraoctadecanoyl, n-C18:0) in the cytosol. stearoyl-cardiolipin synthase, encoded by g.31991.CDS.1228.
- 2 Phosphatidylglycerol (ditetradecanoyl, n-C14:0) ⇌ Glycerol + cardiolipin (tetratetradecanoyl, n-C14:0) in the cytosol. myristoyl-cardiolipin synthase, encoded by g.31991.CDS.1228.
- 2 Phosphatidylglycerol (dihexadecanoyl, n-C16:0) ⇌ Glycerol + cardiolipin (tetrahexadecanoyl, n-C16:0) in the cytosol. palmitoyl-cardiolipin synthase, encoded by g.31991.CDS.1228.
- 2 Phosphatidylglycerol (12-methyl-tetradecanoyl, anteiso-C15) ⇌ Glycerol + cardiolipin (12-methyl-tetradecanoyl, anteiso-C15) in the cytosol. anteisopentadecanoyl-cardiolipin synthase, encoded by g.31991.CDS.1228.
- 2 Phosphatidylglycerol (14-methyl-hexadecanoyl, anteiso-C17) ⇌ Glycerol + cardiolipin (14-methyl-hexadecanoyl, anteiso-C17) in the cytosol. anteisoheptadecanoyl-cardiolipin synthase, encoded by g.31991.CDS.1228.
- 2 Phosphatidylglycerol (12-methyltridecanoyl, iso-C14) ⇌ Glycerol + cardiolipin (12-methyl-tridecanoyl, iso-C14) in the cytosol. isotetradecanoyl-cardiolipin synthase, encoded by g.31991.CDS.1228.
- 2 Phosphatidylglycerol (13-methyltetradecanoyl, iso-C15) ⇌ Glycerol + cardiolipin (13-methyl-tetradecanoyl, iso-C15) in the cytosol. isopentadecanoyl-cardiolipin synthase, encoded by g.31991.CDS.1228.
- 2 Phosphatidylglycerol (14-methylpentadecanoyl, iso-C16) ⇌ Glycerol + cardiolipin (14-methyl-pentadecanoyl, iso-C16) in the cytosol. isohexadecanoyl-cardiolipin synthase, encoded by g.31991.CDS.1228.
- 2 Phosphatidylglycerol (15-methyl-hexadecanoyl, iso-C17) ⇌ Glycerol + cardiolipin (15-methyl-hexadecanoyl, iso-C17) in the cytosol. isoheptadecanoyl-cardiolipin synthase, encoded by g.31991.CDS.1228.
- Nicotinamide adenine dinucleotide + Glycerol → proton + Nicotinamide adenine dinucleotide - reduced + glycerone in the cytosol. Glycerol dehydrogenase (EC 1.1.1.6), encoded by g.31991.CDS.971 or g.31991.CDS.971.
- ATP + Glycerol → proton + ADP + Glycerol 3-phosphate in the cytosol. glycerol kinase (EC 2.7.1.30), encoded by g.31991.CDS.159.
- Dodecanoyl-ACP (n-C12:0ACP) + Glycerol 3-phosphate → acyl carrier protein + 1-acyl-sn-glycerol 3-phosphate(2-) in the cytosol. glycerol-3-phosphate acyltransferase (C12:0) (EC 2.3.1.15), encoded by g.31991.CDS.1764 and g.31991.CDS.733.
- Dodecanoyl-ACP (n-C12:0ACP) + 1-acyl-sn-glycerol 3-phosphate(2-) → acyl carrier protein + 1,2-didodecanoyl-sn-glycerol 3-phosphate in the cytosol. 1-tetradecanoyl-sn-glycerol 3-phosphate O-acyltransferase (n-C12:0) (EC 2.3.1.51), encoded by g.31991.CDS.175.
- proton + 1,2-didodecanoyl-sn-glycerol 3-phosphate + CTP → Diphosphate + CDP-1,2-didodecanoylglycerol in the cytosol. CDP-diacylglycerol synthetase (n-C12:0) (EC 2.7.7.41), encoded by g.31991.CDS.1221.
- Water + CDP-1,2-didodecanoylglycerol → 2 proton + 1,2-didodecanoyl-sn-glycerol 3-phosphate + CMP in the cytosol. CDP-Diacylglycerol pyrophostatase (n-C12:0) (EC 3.6.1.26), encoded by g.31991.CDS.73.
- CDP-1,2-didodecanoylglycerol + Glycerol 3-phosphate → proton + CMP + Phosphatidylglycerophosphate (didodecanoyl, n-C12:0) in the cytosol. Phosphatidylglycerol synthase (n-C12:0) (EC 2.7.8.5), encoded by g.31991.CDS.1485.
- CDP-1,2-didodecanoylglycerol + L-serine → proton + CMP + phosphatidylserine (didodecanoyl, n-C12:0) in the cytosol. Phosphatidylserine syntase (n-C12:0) (EC 2.7.8.8), no gene assigned.
- proton + phosphatidylserine (didodecanoyl, n-C12:0) → carbon dioxide + phosphatidylethanolamine (didodecanoyl, n-C12:0) in the cytosol. Phosphatidylserine decarboxylase (n-C12:0) (EC 4.1.1.65), no gene assigned.
- Myristoyl-ACP (n-C14:0ACP) + Glycerol 3-phosphate → acyl carrier protein + 1-tetradecanoyl-sn-glycerol 3-phosphate in the cytosol. glycerol-3-phosphate acyltransferase (C14:0) (EC 2.3.1.15), encoded by g.31991.CDS.1764 and g.31991.CDS.733.
- Myristoyl-ACP (n-C14:0ACP) + 1-tetradecanoyl-sn-glycerol 3-phosphate → acyl carrier protein + 1,2-ditetradecanoyl-sn-glycerol 3-phosphate in the cytosol. 1-tetradecanoyl-sn-glycerol 3-phosphate O-acyltransferase (n-C14:0) (EC 2.3.1.51), encoded by g.31991.CDS.175.
- cis-tetradec-7-enoyl-[acyl-carrier protein] (n-C14:1) + Glycerol 3-phosphate → acyl carrier protein + 1-tetradec-7-enoyl-sn-glycerol 3-phosphate in the cytosol. glycerol-3-phosphate acyltransferase (C14:1) (EC 2.3.1.15), encoded by g.31991.CDS.1764 and g.31991.CDS.733.
- 1-tetradec-7-enoyl-sn-glycerol 3-phosphate + cis-tetradec-7-enoyl-[acyl-carrier protein] (n-C14:1) → acyl carrier protein + 1,2-ditetradec-7-enoyl-sn-glycerol 3-phosphate in the cytosol. 1-tetradec-7-enoyl-sn-glycerol 3-phosphate O-acyltransferase (n-C14:1) (EC 2.3.1.51), encoded by g.31991.CDS.175.
- proton + 1,2-ditetradec-7-enoyl-sn-glycerol 3-phosphate + CTP → Diphosphate + CDP-1,2-ditetradec-7-enoylglycerol in the cytosol. CDP-diacylglycerol synthetase (n-C14:1) (EC 2.7.7.41), encoded by g.31991.CDS.1221.
- Water + CDP-1,2-ditetradec-7-enoylglycerol → 2 proton + 1,2-ditetradec-7-enoyl-sn-glycerol 3-phosphate + CMP in the cytosol. CDP-Diacylglycerol pyrophostatase (n-C14:1) (EC 3.6.1.26), encoded by g.31991.CDS.73.
- CDP-1,2-ditetradec-7-enoylglycerol + Glycerol 3-phosphate → proton + CMP + Phosphatidylglycerophosphate (ditetradec-7-enoyl, n-C14:1) in the cytosol. Phosphatidylglycerol synthase (n-C14:1), encoded by g.31991.CDS.1485.
- Palmitoyl-ACP (n-C16:0ACP) + Glycerol 3-phosphate → acyl carrier protein + 1-hexadecanoyl-sn-glycerol 3-phosphate in the cytosol. glycerol-3-phosphate acyltransferase (C16:0) (EC 2.3.1.15), encoded by g.31991.CDS.1764 and g.31991.CDS.733.
- Palmitoyl-CoA (n-C16:0CoA) + 1-hexadecanoyl-sn-glycerol 3-phosphate → Coenzyme A + 1,2-dihexadecanoyl-sn-glycerol 3-phosphate in the cytosol. palmitoyl-1-acylglycerol-3-phosphate O-acyltransferase, encoded by g.31991.CDS.175.
- proton + 1,2-dihexadecanoyl-sn-glycerol 3-phosphate + CTP → Diphosphate + CDP-1,2-dihexadecanoylglycerol in the cytosol. CDP-diacylglycerol synthetase (n-C16:0) (EC 2.7.7.41), encoded by g.31991.CDS.1221.
- Water + CDP-1,2-dihexadecanoylglycerol → 2 proton + 1,2-dihexadecanoyl-sn-glycerol 3-phosphate + CMP in the cytosol. CDP-Diacylglycerol pyrophostatase (n-C16:0) (EC 3.6.1.26), encoded by g.31991.CDS.73.
- CDP-1,2-dihexadecanoylglycerol + Glycerol 3-phosphate → proton + CMP + Phosphatidylglycerophosphate (dihexadecanoyl, n-C16:0) in the cytosol. Phosphatidylglycerol synthase (n-C16:0) (EC 2.7.8.5), encoded by g.31991.CDS.1485.
- CDP-1,2-dihexadecanoylglycerol + L-serine → proton + CMP + phosphatidylserine (dihexadecanoyl, n-C16:0) in the cytosol. Phosphatidylserine syntase (n-C16:0) (EC 2.7.8.8), no gene assigned.
- proton + phosphatidylserine (dihexadecanoyl, n-C16:0) → carbon dioxide + phosphatidylethanolamine (dihexadecanoyl, n-C16:0) in the cytosol. Phosphatidylserine decarboxylase (n-C16:0) (EC 4.1.1.65), no gene assigned.
- Palmitoyl-ACP (n-C16:0ACP) + 1-hexadecanoyl-sn-glycerol 3-phosphate → acyl carrier protein + 1,2-dihexadecanoyl-sn-glycerol 3-phosphate in the cytosol. 1-hexadecanoyl-sn-glycerol 3-phosphate O-acyltransferase (n-C16:0) (EC 2.3.1.51), encoded by g.31991.CDS.175.
- cis-hexadec-9-enoyl-[acyl-carrier protein] (n-C16:1) + Glycerol 3-phosphate → acyl carrier protein + 1-hexadec-9-enoyl-sn-glycerol 3-phosphate in the cytosol. glycerol-3-phosphate acyltransferase (C16:1) (EC 2.3.1.15), encoded by g.31991.CDS.733 and g.31991.CDS.1764.
- 1-hexadec-9-enoyl-sn-glycerol 3-phosphate + cis-hexadec-9-enoyl-[acyl-carrier protein] (n-C16:1) → acyl carrier protein + 1,2-dihexadec-9-enoyl-sn-glycerol 3-phosphate in the cytosol. 1-hexadec-7-enoyl-sn-glycerol 3-phosphate O-acyltransferase (n-C16:1) (EC 2.3.1.51), encoded by g.31991.CDS.175.
- proton + 1,2-dihexadec-9-enoyl-sn-glycerol 3-phosphate + CTP → Diphosphate + CDP-1,2-dihexadec-9-enoylglycerol in the cytosol. CDP-diacylglycerol synthetase (n-C16:1) (EC 2.7.7.41), encoded by g.31991.CDS.1221.
- Water + CDP-1,2-dihexadec-9-enoylglycerol → 2 proton + 1,2-dihexadec-9-enoyl-sn-glycerol 3-phosphate + CMP in the cytosol. CDP-Diacylglycerol pyrophostatase (n-C16:1) (EC 3.6.1.26), encoded by g.31991.CDS.73.
- CDP-1,2-dihexadec-9-enoylglycerol + Glycerol 3-phosphate → proton + CMP + Phosphatidylglycerophosphate (dihexadec-9-enoyl, n-C16:1) in the cytosol. Phosphatidylglycerol synthase (n-C16:1) (EC 2.7.8.5), encoded by g.31991.CDS.1485.
- Octadecanoyl-ACP (n-C18:0ACP) + Glycerol 3-phosphate → acyl carrier protein + 1-octadecanoyl-sn-glycerol 3-phosphate in the cytosol. glycerol-3-phosphate acyltransferase (C18:0) (EC 2.3.1.15), encoded by g.31991.CDS.733 and g.31991.CDS.1764.
- Octadecanoyl-ACP (n-C18:0ACP) + 1-octadecanoyl-sn-glycerol 3-phosphate → acyl carrier protein + 1,2-dioctadecanoyl-sn-glycerol 3-phosphate in the cytosol. 1-octadecanoyl-sn-glycerol 3-phosphate O-acyltransferase (n-C18:0) (EC 2.3.1.51), encoded by g.31991.CDS.175.
- cis-octadec-11-enoyl-[acyl-carrier protein] (n-C18:1) + Glycerol 3-phosphate → acyl carrier protein + 1-octadec-11-enoyl-sn-glycerol 3-phosphate in the cytosol. glycerol-3-phosphate acyltransferase (C18:1) (EC 2.3.1.15), encoded by g.31991.CDS.1764 and g.31991.CDS.733.
- 1-octadec-11-enoyl-sn-glycerol 3-phosphate + cis-octadec-11-enoyl-[acyl-carrier protein] (n-C18:1) → acyl carrier protein + 1,2-dioctadec-11-enoyl-sn-glycerol 3-phosphate in the cytosol. 1-octadec-7-enoyl-sn-glycerol 3-phosphate O-acyltransferase (n-C18:1) (EC 2.3.1.51), encoded by g.31991.CDS.175.
- proton + 1,2-dioctadec-11-enoyl-sn-glycerol 3-phosphate + CTP → Diphosphate + CDP-1,2-dioctadec-11-enoylglycerol in the cytosol. CDP-diacylglycerol synthetase (n-C18:1) (EC 2.7.7.41), encoded by g.31991.CDS.1221.
- Water + CDP-1,2-dioctadec-11-enoylglycerol → 2 proton + 1,2-dioctadec-11-enoyl-sn-glycerol 3-phosphate + CMP in the cytosol. CDP-Diacylglycerol pyrophostatase (n-C18:1) (EC 3.6.1.26), encoded by g.31991.CDS.73.
- CDP-1,2-dioctadec-11-enoylglycerol + Glycerol 3-phosphate → proton + CMP + Phosphatidylglycerophosphate (dioctadec-11-enoyl, n-C18:1) in the cytosol. Phosphatidylglycerol synthase (n-C18:1) (EC 2.7.8.5), encoded by g.31991.CDS.1485.
- CDP-1,2-dioctadec-11-enoylglycerol + L-serine → proton + CMP + phosphatidylserine (dioctadec-11-enoyl, n-C18:1) in the cytosol. Phosphatidylserine syntase (n-C18:1) (EC 2.7.8.8), no gene assigned.
- proton + phosphatidylserine (dioctadec-11-enoyl, n-C18:1) → carbon dioxide + phosphatidylethanolamine (dioctadec-11-enoyl, n-C18:1) in the cytosol. Phosphatidylserine decarboxylase (n-C18:1) (EC 4.1.1.65), no gene assigned.
- proton + fa4coa,Anteiso-C15:0 CoA Anteisopentadecanoyl-CoA + Glycerol 3-phosphate → Coenzyme A + 1-anteisopentadecanoyl-sn-glycerol 3-phosphate (12-methyl-tetradecanoyl, anteiso-C15) in the cytosol. anteisopentadecanoyl-glycerol-3-phosphate O-acyltransferase, encoded by g.31991.CDS.733 and g.31991.CDS.1764.
- 1-anteisopentadecanoyl-sn-glycerol 3-phosphate (12-methyl-tetradecanoyl, anteiso-C15) + fa4coa,Anteiso-C15:0 CoA Anteisopentadecanoyl-CoA → proton + Coenzyme A + 1,2-dianteisopentadecanoyl-sn-glycerol 3-phosphate (12-methyl-tetradecanoyl, anteiso-C15) in the cytosol. anteisopentadecanoyl-1-acylglycerol-3-phosphate O-acyltransferase, encoded by g.31991.CDS.175.
- proton + 1,2-dianteisopentadecanoyl-sn-glycerol 3-phosphate (12-methyl-tetradecanoyl, anteiso-C15) + CTP → Diphosphate + CDP-1,2-dianteisopentadecanoylglycerol (12-methyl-tetradecanoyl, anteiso-C15) in the cytosol. anteisopentadecanoyl-phosphatidate cytidylyltransferase, encoded by g.31991.CDS.1221.
- CDP-1,2-dianteisopentadecanoylglycerol (12-methyl-tetradecanoyl, anteiso-C15) + Glycerol 3-phosphate → proton + CMP + Phosphatidylglycerophosphate (12-methyl-tetradecanoyl, anteiso-C15) in the cytosol. anteisopentadecanoyl-CDPdiacylglycerolsn-glycerol-3-phosphate 3-phosphatidyltransferase, encoded by g.31991.CDS.1485.
- fa12coa,Anteiso-C17:0 CoA Anteisoheptadecanoyl-CoA + Glycerol 3-phosphate → Coenzyme A + 1-anteisoheptadecanoyl-sn-glycerol 3-phosphate (14-methyl-hexadecanoyl, anteiso-C17) in the cytosol. anteisoheptadecanoyl-glycerol-3-phosphate O-acyltransferase, encoded by g.31991.CDS.733 and g.31991.CDS.1764.
- 1-anteisoheptadecanoyl-sn-glycerol 3-phosphate (14-methyl-hexadecanoyl, anteiso-C17) + fa12coa,Anteiso-C17:0 CoA Anteisoheptadecanoyl-CoA → Coenzyme A + 1,2-dianteisoheptadecanoyl-sn-glycerol 3-phosphate (14-methyl-hexadecanoyl, anteiso-C17) in the cytosol. anteisoheptadecanoyl-1-acylglycerol-3-phosphate O-acyltransferase, encoded by g.31991.CDS.175.
- proton + 1,2-dianteisoheptadecanoyl-sn-glycerol 3-phosphate (14-methyl-hexadecanoyl, anteiso-C17) + CTP → Diphosphate + CDP-1,2-dianteisoheptadecanoylglycerol (14-methyl-hexadecanoyl, anteiso-C17) in the cytosol. anteisoheptadecanoyl-phosphatidate cytidylyltransferase, encoded by g.31991.CDS.1221.
- CDP-1,2-dianteisoheptadecanoylglycerol (14-methyl-hexadecanoyl, anteiso-C17) + Glycerol 3-phosphate → proton + CMP + Phosphatidylglycerophosphate (14-methyl-hexadecanoyl, anteiso-C17) in the cytosol. anteisoheptadecanoyl-CDPdiacylglycerolsn-glycerol-3-phosphate 3-phosphatidyltransferase, encoded by g.31991.CDS.1485.
- Water + Phosphatidylglycerophosphate (14-methyl-hexadecanoyl, anteiso-C17) → hydrogenphosphate + Phosphatidylglycerol (14-methyl-hexadecanoyl, anteiso-C17) in the cytosol. anteisoheptadecanoyl-Phosphatidylglycerophosphate phosphohydrolase, encoded by unknown gene.
- L-serine + CDP-1,2-dianteisoheptadecanoylglycerol (14-methyl-hexadecanoyl, anteiso-C17) → proton + CMP + Phosphatidylserine (14-methyl-hexadecanoyl, anteiso-C17) in the cytosol. anteisoheptadecanoyl-CDPdiacylglycerol-serine O-phosphatidyltransferase, encoded by unknown gene.
- proton + Phosphatidylserine (14-methyl-hexadecanoyl, anteiso-C17) → carbon dioxide + Phosphatidylethanolamine (14-methyl-hexadecanoyl, anteiso-C17) in the cytosol. anteisoheptadecanoyl-phosphatidylserine decarboxylase, encoded by unknown gene.
- Water + 1,2-dianteisoheptadecanoyl-sn-glycerol 3-phosphate (14-methyl-hexadecanoyl, anteiso-C17) → hydrogenphosphate + 1,2-Dianteisoheptadecanoyl-sn-glycerol in the cytosol. anteisoheptadecanoyl-phosphatidic acid phosphatase, no gene assigned.
- UDPglucose + 1,2-Dianteisoheptadecanoyl-sn-glycerol ⇌ proton + UDP + Monoglucosyl-1,2 dianteisoheptadecanoylglycerol in the cytosol. anteisoheptadecanoyl-UDP-glucosyltransferase (monoglucosyl), encoded by unknown gene.
- UDPglucose + Monoglucosyl-1,2 dianteisoheptadecanoylglycerol ⇌ proton + UDP + Diglucosyl-1,2 dianteisoheptadecanoylglycerol in the cytosol. anteisoheptadecanoyl-UDP-glucosyltransferase (diglucosyl), encoded by unknown gene.
- ATP + 1,2-Dianteisoheptadecanoyl-sn-glycerol → proton + ADP + 1,2-dianteisoheptadecanoyl-sn-glycerol 3-phosphate (14-methyl-hexadecanoyl, anteiso-C17) in the cytosol. anteisoheptadecanoyl-Diacylglycerol kinase, encoded by g.31991.CDS.1519.
- proton + fa1coa,Iso-C14:0 CoA Isotetradecanoyl-CoA + Glycerol 3-phosphate → Coenzyme A + 1-isotetradecanoyl-sn-glycerol 3-phosphate (12-methyl-tridecanoyl, iso-C14) in the cytosol. isotetradecanoyl-glycerol-3-phosphate O-acyltransferase, encoded by g.31991.CDS.1764 and g.31991.CDS.733.
- fa1coa,Iso-C14:0 CoA Isotetradecanoyl-CoA + 1-isotetradecanoyl-sn-glycerol 3-phosphate (12-methyl-tridecanoyl, iso-C14) → proton + Coenzyme A + 1,2-diisotetradecanoyl-sn-glycerol 3-phosphate (12-methyl-tridecanoyl, iso-C14) in the cytosol. isotetradecanoyl-1-acylglycerol-3-phosphate O-acyltransferase, encoded by g.31991.CDS.175.
- proton + 1,2-diisotetradecanoyl-sn-glycerol 3-phosphate (12-methyl-tridecanoyl, iso-C14) + CTP → Diphosphate + CDP-1,2-diisotetradecanoylglycerol (12-methyl-tridecanoyl, iso-C14) in the cytosol. isotetradecanoyl-phosphatidate cytidylyltransferase, encoded by g.31991.CDS.1221.
- CDP-1,2-diisotetradecanoylglycerol (12-methyl-tridecanoyl, iso-C14) + Glycerol 3-phosphate → proton + CMP + Phosphatidylglycerophosphate (12-methyltridecanoyl, iso-C14) in the cytosol. isotetradecanoyl-CDPdiacylglycerolsn-glycerol-3-phosphate 3-phosphatidyltransferase, encoded by g.31991.CDS.1485.
- proton + fa3coa,Iso-C15:0 CoA Isopentadecanoyl-CoA + Glycerol 3-phosphate → Coenzyme A + 1-isopentadecanoyl-sn-glycerol 3-phosphate (13-methyl-tetradecanoyl, iso-C15) in the cytosol. isopentadecanoyl-glycerol-3-phosphate O-acyltransferase, encoded by g.31991.CDS.733 and g.31991.CDS.1764.
- fa3coa,Iso-C15:0 CoA Isopentadecanoyl-CoA + 1-isopentadecanoyl-sn-glycerol 3-phosphate (13-methyl-tetradecanoyl, iso-C15) → proton + Coenzyme A + 1,2-diisopentadecanoyl-sn-glycerol 3-phosphate (13-methyl-tetradecanoyl, iso-C15) in the cytosol. isopentadecanoyl-1-acylglycerol-3-phosphate O-acyltransferase, encoded by g.31991.CDS.175.
- proton + 1,2-diisopentadecanoyl-sn-glycerol 3-phosphate (13-methyl-tetradecanoyl, iso-C15) + CTP → Diphosphate + CDP-1,2-diisopentadecanoylglycerol (13-methyl-tetradecanoyl, iso-C15) in the cytosol. isopentadecanoyl-phosphatidate cytidylyltransferase, encoded by g.31991.CDS.1221.
- CDP-1,2-diisopentadecanoylglycerol (13-methyl-tetradecanoyl, iso-C15) + Glycerol 3-phosphate → proton + CMP + Phosphatidylglycerophosphate (13-methyltetradecanoyl, iso-C15) in the cytosol. isopentadecanoyl-CDPdiacylglycerolsn-glycerol-3-phosphate 3-phosphatidyltransferase, encoded by g.31991.CDS.1485.
- proton + fa6coa,Iso-C16:0 CoA Isohexadecanoyl-CoA + Glycerol 3-phosphate → Coenzyme A + 1-isohexadecanoyl-sn-glycerol 3-phosphate (14-methyl-pentadecanoyl, iso-C16) in the cytosol. isohexadecanoyl-glycerol-3-phosphate O-acyltransferase, encoded by g.31991.CDS.733 and g.31991.CDS.1764.
- fa6coa,Iso-C16:0 CoA Isohexadecanoyl-CoA + 1-isohexadecanoyl-sn-glycerol 3-phosphate (14-methyl-pentadecanoyl, iso-C16) → proton + Coenzyme A + 1,2-diisohexadecanoyl-sn-glycerol 3-phosphate (14-methyl-pentadecanoyl, iso-C16) in the cytosol. isohexadecanoyl-1-acylglycerol-3-phosphate O-acyltransferase, encoded by g.31991.CDS.175.
- proton + 1,2-diisohexadecanoyl-sn-glycerol 3-phosphate (14-methyl-pentadecanoyl, iso-C16) + CTP → Diphosphate + CDP-1,2-diisohexadecanoylglycerol (14-methyl-pentadecanoyl, iso-C16) in the cytosol. isohexadecanoyl-phosphatidate cytidylyltransferase, encoded by g.31991.CDS.1221.
- CDP-1,2-diisohexadecanoylglycerol (14-methyl-pentadecanoyl, iso-C16) + Glycerol 3-phosphate → proton + CMP + Phosphatidylglycerophosphate (14-methylpentadecanoyl, iso-C16) in the cytosol. isohexadecanoyl-CDPdiacylglycerolsn-glycerol-3-phosphate 3-phosphatidyltransferase, encoded by g.31991.CDS.1485.
- fa11coa, Iso-C17:0 CoA Isoheptadecanoyl-CoA + Glycerol 3-phosphate → Coenzyme A + 1-isoheptadecanoyl-sn-glycerol 3-phosphate (15-methyl-hexadecanoyl, iso-C17) in the cytosol. isoheptadecanoyl-glycerol-3-phosphate O-acyltransferase, encoded by g.31991.CDS.733 and g.31991.CDS.1764.
- fa11coa, Iso-C17:0 CoA Isoheptadecanoyl-CoA + 1-isoheptadecanoyl-sn-glycerol 3-phosphate (15-methyl-hexadecanoyl, iso-C17) → Coenzyme A + 1,2-diisoheptadecanoyl-sn-glycerol 3-phosphate (15-methyl-hexadecanoyl, iso-C17) in the cytosol. isoheptadecanoyl-1-acylglycerol-3-phosphate O-acyltransferase, encoded by g.31991.CDS.175.
- proton + 1,2-diisoheptadecanoyl-sn-glycerol 3-phosphate (15-methyl-hexadecanoyl, iso-C17) + CTP → Diphosphate + CDP-1,2-diisoheptadecanoylglycerol (15-methyl-hexadecanoyl, iso-C17) in the cytosol. isoheptadecanoyl-phosphatidate cytidylyltransferase, encoded by g.31991.CDS.1221.
- CDP-1,2-diisoheptadecanoylglycerol (15-methyl-hexadecanoyl, iso-C17) + Glycerol 3-phosphate → proton + CMP + Phosphatidylglycerophosphate (15-methyl-hexadecanoyl, iso-C17) in the cytosol. isoheptadecanoyl-CDPdiacylglycerolsn-glycerol-3-phosphate 3-phosphatidyltransferase, encoded by g.31991.CDS.1485.
- Water + Phosphatidylglycerophosphate (15-methyl-hexadecanoyl, iso-C17) → hydrogenphosphate + Phosphatidylglycerol (15-methyl-hexadecanoyl, iso-C17) in the cytosol. isoheptadecanoyl-Phosphatidylglycerophosphate phosphohydrolase, encoded by unknown gene.
- L-serine + CDP-1,2-diisoheptadecanoylglycerol (15-methyl-hexadecanoyl, iso-C17) → proton + CMP + Phosphatidylserine (15-methyl-hexadecanoyl, iso-C17) in the cytosol. isoheptadecanoyl-CDPdiacylglycerol-serine O-phosphatidyltransferase, encoded by unknown gene.
- proton + Phosphatidylserine (15-methyl-hexadecanoyl, iso-C17) → carbon dioxide + Phosphatidylethanolamine (15-methyl-hexadecanoyl, iso-C17) in the cytosol. isoheptadecanoyl-phosphatidylserine decarboxylase, encoded by unknown gene.
- Water + 1,2-diisoheptadecanoyl-sn-glycerol 3-phosphate (15-methyl-hexadecanoyl, iso-C17) → hydrogenphosphate + 1,2-Diisoheptadecanoyl-sn-glycerol in the cytosol. isoheptadecanoyl-phosphatidic acid phosphatase, no gene assigned.
- ATP + 1,2-Diisoheptadecanoyl-sn-glycerol → proton + ADP + 1,2-diisoheptadecanoyl-sn-glycerol 3-phosphate (15-methyl-hexadecanoyl, iso-C17) in the cytosol. isoheptadecanoyl-Diacylglycerol kinase, encoded by g.31991.CDS.1519.
- proton + CTP + Glycerol 3-phosphate → Diphosphate + CDPglycerol in the cytosol. glycerol-3-phosphate cytidylyltransferase (EC 2.7.7.39), encoded by unknown gene.
- Nicotinamide adenine dinucleotide + Glycerol 3-phosphate ⇌ proton + Nicotinamide adenine dinucleotide - reduced + Dihydroxyacetone phosphate in the cytosol. glycerol-3-phosphate dehydrogenase (NAD) (EC 1.1.1.8, 1.1.1.94), encoded by g.31991.CDS.1226 or g.31991.CDS.1226.
- Nicotinamide adenine dinucleotide phosphate + Glycerol 3-phosphate ⇌ proton + Nicotinamide adenine dinucleotide phosphate - reduced + Dihydroxyacetone phosphate in the cytosol. glycerol-3-phosphate dehydrogenase (NADP) (EC 1.1.1.94), encoded by g.31991.CDS.1226 or g.31991.CDS.1226.
- CDP-1,2-dioctadecanoylglycerol + L-serine → proton + CMP + phosphatidylserine (dioctadecanoyl, n-C18:0) in the cytosol. Phosphatidylserine syntase (n-C18:0) (EC 2.7.8.8), encoded by unknown gene.
- proton + phosphatidylserine (dioctadecanoyl, n-C18:0) → carbon dioxide + phosphatidylethanolamine (dioctadecanoyl, n-C18:0) in the cytosol. Phosphatidylserine decarboxylase (n-C18:0) (EC 4.1.1.65), encoded by unknown gene.
- Water + 2,3,4,5-Tetrahydrodipicolinate + Acetyl-CoA ⇌ Coenzyme A + N Acetyl L 2 amino 6 oxopimelate in the cytosol. apolipoprotein N acyl transferase, encoded by g.31991.CDS.1567.
- ATP + 1,2-Diacyl-sn-glycerol (didodecanoyl, n-C12:0) → proton + ADP + 1,2-didodecanoyl-sn-glycerol 3-phosphate in the cytosol. diacylglycerol kinase (n-C12:0), encoded by g.31991.CDS.1519.
- ATP + 1,2-Diacyl-sn-glycerol (ditetradecanoyl, n-C14:0) → proton + ADP + 1,2-ditetradecanoyl-sn-glycerol 3-phosphate in the cytosol. diacylglycerol kinase (n-C14:0), encoded by g.31991.CDS.1519.
- ATP + 1,2-Diacyl-sn-glycerol (ditetradec-7-enoyl, n-C14:1) → proton + ADP + 1,2-ditetradec-7-enoyl-sn-glycerol 3-phosphate in the cytosol. diacylglycerol kinase (n-C14:1), encoded by g.31991.CDS.1519.
- ATP + 1,2-Diacyl-sn-glycerol (dihexadecanoyl, n-C16:0) → proton + ADP + 1,2-dihexadecanoyl-sn-glycerol 3-phosphate in the cytosol. diacylglycerol kinase (n-C16:0) (EC 2.7.1.107), encoded by g.31991.CDS.1519.
- ATP + 1,2-Diacyl-sn-glycerol (dihexadec-9-enoyl, n-C16:1) → proton + ADP + 1,2-dihexadec-9-enoyl-sn-glycerol 3-phosphate in the cytosol. diacylglycerol kinase (n-C16:1), encoded by g.31991.CDS.1519.
- ATP + 1,2-Diacyl-sn-glycerol (dioctadec-11-enoyl, n-C18:1) → proton + ADP + 1,2-dioctadec-11-enoyl-sn-glycerol 3-phosphate in the cytosol. diacylglycerol kinase (n-C18:1), encoded by g.31991.CDS.1519.
- Water + sn-Glycero-3-phosphocholine → proton + Choline + Glycerol 3-phosphate in the cytosol. Glycerophosphodiester phosphodiesterase (Glycerophosphocholine) (EC 3.1.4.2, 3.1.4.46), encoded by g.31991.CDS.238.
- ATP + Choline → proton + ADP + choline phosphate(1-) in the cytosol. Choline kinase (EC 2.7.1.32), encoded by g.31991.CDS.514.
- Water + sn-Glycero-3-phosphoethanolamine → proton + Ethanolamine + Glycerol 3-phosphate in the cytosol. Glycerophosphodiester phosphodiesterase (Glycerophosphoethanolamine) (EC 3.1.4.2, 3.1.4.46), encoded by g.31991.CDS.238.
- Water + Glycerophosphoglycerol → proton + Glycerol + Glycerol 3-phosphate in the cytosol. Glycerophosphodiester phosphodiesterase (Glycerophosphoglycerol) (EC 3.1.4.46), encoded by g.31991.CDS.238.
- ATP + 1,2-Dianteisopentadecanoyl-sn-glycerol → proton + ADP + 1,2-dianteisopentadecanoyl-sn-glycerol 3-phosphate (12-methyl-tetradecanoyl, anteiso-C15) in the cytosol. anteisopentadecanoyl-Diacylglycerol kinase, encoded by g.31991.CDS.1519.
- ATP + 1,2-Diisohexadecanoyl-sn-glycerol → proton + ADP + 1,2-diisohexadecanoyl-sn-glycerol 3-phosphate (14-methyl-pentadecanoyl, iso-C16) in the cytosol. isohexadecanoyl-Diacylglycerol kinase, encoded by g.31991.CDS.1519.
- ATP + 1,2-Diisopentadecanoyl-sn-glycerol → proton + ADP + 1,2-diisopentadecanoyl-sn-glycerol 3-phosphate (13-methyl-tetradecanoyl, iso-C15) in the cytosol. isopentadecanoyl-Diacylglycerol kinase, encoded by g.31991.CDS.1519.
- ATP + 1,2-Diisotetradecanoyl-sn-glycerol → proton + ADP + 1,2-diisotetradecanoyl-sn-glycerol 3-phosphate (12-methyl-tridecanoyl, iso-C14) in the cytosol. isotetradecanoyl-Diacylglycerol kinase, encoded by g.31991.CDS.1519.
- proton + CTP + O-phosphonatoethanaminium(1-) → Diphosphate + CDP-ethanolamine(1-) in the cytosol. phosphoethanolamine cytidyltransferase (EC 2.7.7.14), encoded by g.31991.CDS.1870.

Genes: g.31991.CDS.292, g.31991.CDS.175, g.31991.CDS.1567, g.31991.CDS.73, g.31991.CDS.514, g.31991.CDS.1228, g.31991.CDS.1519, g.31991.CDS.1221, g.31991.CDS.1764, g.31991.CDS.733, g.31991.CDS.1226, g.31991.CDS.971, g.31991.CDS.159, g.31991.CDS.238, g.31991.CDS.1870, g.31991.CDS.1485